Alternate Carbon Metabolism in an organism or community that the file does not name
Subsystem of Cola_base (Unsaif/metabolic_modelling_advancements), a genome-scale metabolic model of an organism or community that the file does not name. It holds 90 reactions and 71 genes.
The model file names no subsystems; reactions are grouped by the subsystem or pathway that their identifiers have in BiGG, VMH, KEGG or MetaCyc, so a group may be only a fragment of its pathway.

1. 5-dehydro-D-gluconate reductase, EC 1.1.1.69
   5-Dehydro-D-gluconate + H+ + Nicotinamide adenine dinucleotide phosphate - reduced <=> D-Gluconate + Nicotinamide adenine dinucleotide phosphate  (cytosol)
   Genes: WP_015267749.1

2. Arabinose-5-phosphate isomerase, EC 5.3.1.13
   D-Ribulose 5-phosphate <=> D-Arabinose 5-phosphate  (cytosol)
   Genes: WP_015264030.1

3. N-acetylmuramate 6-phosphate hydrolase, EC 4.2.1.126
   N-acetylmuramate 6-phosphate + H2O => N-Acetyl-D-glucosamine 6-phosphate + D-Lactate  (cytosol)
   Genes: WP_015264599.1

4. N-acetylglucosamine-6-phosphate deacetylase, EC 3.5.1.25
   N-Acetyl-D-glucosamine 6-phosphate + H2O => Acetate + D-Glucosamine 6-phosphate  (cytosol)
   Genes: WP_015268028.1

5. Glucosamine-6-phosphate deaminase, EC 3.5.99.6
   D-Glucosamine 6-phosphate + H2O => D-Fructose 6-phosphate + Ammonium  (cytosol)
   Genes: WP_015267646.1 or WP_015268031.1

6. Mannose-6-phosphate isomerase, EC 5.3.1.8
   D-Mannose 6-phosphate <=> D-Fructose 6-phosphate  (cytosol)
   Genes: WP_015268115.1

7. N-Acetylneuraminate lyase, EC 4.1.3.3
   N-Acetylneuraminate => N-Acetyl-D-mannosamine + Pyruvate  (cytosol)
   Genes: WP_015268058.1

8. 2-dehydro-3-deoxy-6-phosphogalactonate aldolase, EC 4.1.2.55
   2-Dehydro-3-deoxy-D-galactonate 6-phosphate <=> Glyceraldehyde 3-phosphate + Pyruvate  (cytosol)

9. Tagatose-bisphosphate aldolase, EC 4.1.2.40
   D-Tagatose 1,6-biphosphate <=> Dihydroxyacetone phosphate + Glyceraldehyde 3-phosphate  (cytosol)

10. Alkaline phosphatase, EC 3.1.3.2
   Dihydroxyacetone phosphate + H2O => Dihydroxyacetone + Phosphate  (cytosol)
   Genes: WP_015266425.1

11. Glycerol-3-phosphate dehydrogenase (NADP), EC 1.1.1.94
   Glycerol 3-phosphate + Nicotinamide adenine dinucleotide phosphate <=> Dihydroxyacetone phosphate + H+ + Nicotinamide adenine dinucleotide phosphate - reduced  (cytosol)
   Genes: WP_015264180.1

12. Rhamnulose-1-phosphate aldolase, EC 4.1.2.19
   L-Rhamnulose 1-phosphate <=> Dihydroxyacetone phosphate + L-Lactaldehyde  (cytosol)

13. Lactaldehyde dehydrogenase, EC 1.2.1.22
   H2O + L-Lactaldehyde + Nicotinamide adenine dinucleotide => 2 H+ + L-Lactate + Nicotinamide adenine dinucleotide - reduced  (cytosol)
   Genes: WP_015264333.1 or WP_015265326.1

14. Lacaldehyde reductase (S-propane-1,2-diol forming), EC 1.1.1.77
   H+ + L-Lactaldehyde + Nicotinamide adenine dinucleotide - reduced <=> (S)-Propane-1,2-diol + Nicotinamide adenine dinucleotide  (cytosol)
   Genes: WP_015264761.1 or WP_015265326.1

15. Methylisocitrate lyase, EC 4.1.3.30
   Methylisocitrate <=> Pyruvate + Succinate  (cytosol)

16. 3-oxoacid CoA-transferase (Succinyl-CoA: 3-methylbutanoate)
   Succinyl-CoA + 3-Methylbutanoic acid <=> Succinate + Isovaleryl-CoA  (cytosol)

17. 4-methyl-2-oxopentaoate dehydrogenase (ferredoxin)
   4-Methyl-2-oxopentanoate + Coenzyme A + Ferredoxin (oxidized form 4:2) <=> CO2 + H+ + Isovaleryl-CoA + Ferredoxin (reduced form 4:2)  (cytosol)

18. Pyruvate synthase
   2-Oxobutanoate + Coenzyme A + Ferredoxin (oxidized form 4:2) <=> CO2 + H+ + Propanoyl-CoA + Ferredoxin (reduced form 4:2)  (cytosol)

19. 3-methyl-2-oxopentanoate dehydrogenase (ferredoxin)
   (S)-3-Methyl-2-oxopentanoate + Coenzyme A + Ferredoxin (oxidized form 4:2) <=> CO2 + H+ + 2-Methylbutanoyl-CoA + Ferredoxin (reduced form 4:2)  (cytosol)

20. 2-methylcitrate synthase, EC 2.3.3.5
   H2O + Oxaloacetate + Propanoyl-CoA => 2-Methylcitrate + Coenzyme A + H+  (cytosol)

21. 2-methylcitrate dehydratase, EC 4.2.1.79
   2-Methylcitrate => Cis-2-Methylaconitate + H2O  (cytosol)

22. 2-methylisocitrate dehydratase, EC 4.2.1.99
   Cis-2-Methylaconitate + H2O <=> Methylisocitrate  (cytosol)
   Genes: WP_015267783.1

23. Alcohol dehydrogenase (methanol), EC 1.1.1.244
   Methanol + Nicotinamide adenine dinucleotide <=> Formaldehyde + H+ + Nicotinamide adenine dinucleotide - reduced  (cytosol)
   Genes: WP_015264761.1

24. Alcohol dehydrogenase (butanol), EC 1.1.1, 1.1.1.-
   Nicotinamide adenine dinucleotide + Butanol <=> Butanal + H+ + Nicotinamide adenine dinucleotide - reduced  (cytosol)
   Genes: WP_015264761.1

25. Aldehyde dehydrogenase (butanal, NAD)
   Butanal + H2O + Nicotinamide adenine dinucleotide => Butyrate (n-C4:0) + 2 H+ + Nicotinamide adenine dinucleotide - reduced  (cytosol)
   Genes: WP_015265326.1

26. Aldehyde dehydrogenase (propanal, NADP)
   H2O + Nicotinamide adenine dinucleotide phosphate + Propanal => 2 H+ + Nicotinamide adenine dinucleotide phosphate - reduced + Propionate (n-C3:0)  (cytosol)
   Genes: WP_015264333.1

27. Acetate-CoA ligase (ADP-forming), EC 6.2.1.13
   ATP + Coenzyme A + Propionate (n-C3:0) => ADP + Phosphate + Propanoyl-CoA  (cytosol)
   Genes: WP_015265103.1

28. Altronate hydrolase, EC 4.2.1.7
   D-Altronate => 2-Dehydro-3-deoxy-D-gluconate + H2O  (cytosol)
   Genes: WP_015267392.1

29. 2-dehydro-3-deoxygluconokinase, EC 2.7.1.45
   2-Dehydro-3-deoxy-D-gluconate + ATP => 2-Dehydro-3-deoxy-D-gluconate 6-phosphate + ADP + H+  (cytosol)
   Genes: WP_015267391.1

30. L-fucose isomerase, EC 5.3.1.3
   D Arabinose <=> D-Ribulose  (cytosol)
   Genes: WP_015264797.1

31. L-arabinose isomerase, EC 5.3.1.4
   L-Arabinose <=> L-Ribulose  (cytosol)
   Genes: WP_015265695.1

32. L-ribulokinase (L-ribulose), EC 2.7.1.16
   ATP + L-Ribulose => ADP + H+ + L-Ribulose 5-phosphate  (cytosol)
   Genes: WP_015264366.1

33. L-ribulose-phosphate 4-epimerase, EC 5.1.3.4
   L-Ribulose 5-phosphate <=> D-Xylulose 5-phosphate  (cytosol)
   Genes: WP_015264354.1

34. Arginine deiminase, EC 3.5.3.6
   L-Arginine + H2O => L-Citrulline + Ammonium  (cytosol)
   Genes: WP_015263981.1

35. 3,5-cyclic-nucleotide phosphodiesterase
   H2O + Cyclic diguanosine monophosphate => H+ + 5-Phosphoguanylyl(3->5)guanosine  (cytosol)
   Genes: WP_015264060.1 or WP_015266073.1 or WP_015266355.1 or WP_015266553.1

36. Cytidine hydrolase, EC 3.2.2.8
   Cytidine + H2O => Cytosine + D-Ribose  (cytosol)

37. Ribokinase, EC 2.7.1.15
   ATP + D-Ribose => ADP + H+ + Alpha-D-Ribose 5-phosphate  (cytosol)
   Genes: WP_015264021.1

38. Beta-fructofuranosidase, EC 3.2.1.26
   H2O + Sucrose 6-phosphate => D-Fructose + D-Glucose 6-phosphate  (cytosol)
   Genes: WP_015267511.1

39. Hexokinase (D-fructose:ATP), EC 2.7.1.4
   ATP + D-Fructose => ADP + D-Fructose 6-phosphate + H+  (cytosol)
   Genes: WP_015266595.1 or WP_015267658.1

40. Xylose isomerase, EC 5.3.1.5
   D-Glucose <=> D-Fructose  (cytosol)
   Genes: WP_015265692.1

41. Phosphoglucomutase, EC 5.4.2.5
   D-Glucose 1-phosphate <=> D-Glucose 6-phosphate  (cytosol)
   Genes: WP_015264864.1 or WP_015266036.1 or WP_015268255.1 or WP_041738301.1

42. Formyl-CoA Transferase, EC 2.8.3.16
   Formyl-CoA + Oxalate <=> Formate + Oxalyl-CoA  (cytosol)
   Genes: WP_015265513.1

43. Fructose-1-phosphate kinase, EC 2.7.1.56
   ATP + D-Fructose 1-phosphate => ADP + D-Fructose 1,6-bisphosphate + H+  (cytosol)
   Genes: WP_015264022.1

44. Galactonate dehydratase, EC 4.2.1.6
   D-Galactonate => 2-Dehydro-3-deoxy-D-galactonate + H2O  (cytosol)
   Genes: WP_015267523.1

45. 2-dehydro-3-deoxygalactonokinase, EC 2.7.1.58
   2-Dehydro-3-deoxy-D-galactonate + ATP => 2-Dehydro-3-deoxy-D-galactonate 6-phosphate + ADP + H+  (cytosol)

46. A-galactosidase (melibiose), EC 3.2.1.22
   H2O + Melibiose => D-Galactose + D-Glucose  (cytosol)
   Genes: WP_015266633.1

47. Galactokinase, EC 2.7.1.6
   ATP + D-Galactose <=> ADP + Alpha-D-Galactose 1-phosphate + H+  (cytosol)
   Genes: WP_015264539.1

48. UDPglucose--hexose-1-phosphate uridylyltransferase, EC 2.7.7.12
   Alpha-D-Galactose 1-phosphate + UDPglucose <=> D-Glucose 1-phosphate + UDPgalactose  (cytosol)
   Genes: WP_015264538.1

49. UDPglucose 4-epimerase, EC 5.1.3.2
   UDPglucose <=> UDPgalactose  (cytosol)
   Genes: WP_015264984.1 or WP_015265301.1

50. Galactitol-1-phosphate dehydrogenase, EC 1.1.1.251, 1.1.1.
   Galactitol 1-phosphate + Nicotinamide adenine dinucleotide <=> H+ + Nicotinamide adenine dinucleotide - reduced + D-Tagatose 6-phosphate  (cytosol)
   Genes: WP_015268253.1

51. Phosphofructokinase, EC 2.7.1.56
   ATP + D-Tagatose 6-phosphate => ADP + H+ + D-Tagatose 1,6-biphosphate  (cytosol)
   Genes: WP_015266184.1 or WP_015266938.1

52. Glycerol kinase, EC 2.7.1.30
   ATP + Glycerol => ADP + Glycerol 3-phosphate + H+  (cytosol)
   Genes: WP_015265114.1 or WP_015265597.1

53. Glycine transaminase, EC 2.6.1.44
   L-Glutamate + Glyoxylate => 2-Oxoglutarate + Glycine  (cytosol)
   Genes: WP_015265632.1

54. Taurine dioxygenase, EC 1.14.11.17
   2-Oxoglutarate + O2 + Taurine => Aminoacetaldehyde + CO2 + H+ + Sulfite + Succinate  (cytosol)

55. Glucuronate isomerase (D-glucuronate), EC 5.3.1.12
   D-Glucuronate <=> D-Fructuronate  (cytosol)
   Genes: WP_015266862.1

56. Mannonate oxidoreductase, EC 1.1.1.57
   D-Mannonate + Nicotinamide adenine dinucleotide <=> D-Fructuronate + H+ + Nicotinamide adenine dinucleotide - reduced  (cytosol)

57. Glucuronate isomerase (D-galacturonate), EC 5.3.1.12
   D-Galacturonate <=> D-Tagaturonate  (cytosol)
   Genes: WP_015266862.1

58. Tagaturonate reductase, EC 1.1.1.58
   D-Altronate + Nicotinamide adenine dinucleotide <=> H+ + Nicotinamide adenine dinucleotide - reduced + D-Tagaturonate  (cytosol)
   Genes: WP_015266861.1

59. Hexokinase (D-mannose:ATP), EC 2.7.1.7
   ATP + D-Mannose => ADP + H+ + D-Mannose 6-phosphate  (cytosol)
   Genes: WP_015267658.1

60. Phosphomannomutase, EC 5.4.2.8
   D-Mannose 1-phosphate <=> D-Mannose 6-phosphate  (cytosol)
   Genes: WP_015265013.1 or WP_015266772.1

61. Hydroxypyruvate isomerase, EC 5.3.1.22
   Hydroxypyruvate <=> 2-Hydroxy-3-oxopropanoate  (cytosol)
   Genes: WP_015266897.1

62. Hydroxypyruvate reductase (NADH), EC 1.1.1.81
   H+ + Hydroxypyruvate + Nicotinamide adenine dinucleotide - reduced => (R)-Glycerate + Nicotinamide adenine dinucleotide  (cytosol)
   Genes: WP_015264046.1 or WP_015266939.1 or WP_015267232.1

63. Hydroxypyruvate reductase (NADPH), EC 1.1.1.81
   H+ + Hydroxypyruvate + Nicotinamide adenine dinucleotide phosphate - reduced => (R)-Glycerate + Nicotinamide adenine dinucleotide phosphate  (cytosol)
   Genes: WP_015267232.1

64. Ketoinositol reductase
   Myo-Inositol + Nicotinamide adenine dinucleotide phosphate <=> H+ + Nicotinamide adenine dinucleotide phosphate - reduced + 2-Inosose  (cytosol)
   Genes: WP_015266094.1 or WP_015266888.1

65. B-galactosidase, EC 3.2.1.23
   H2O + Lactose => D-Galactose + D-Glucose  (cytosol)
   Genes: WP_015264336.1 or WP_015266294.1

66. B-galactosidase, EC 3.2.1.23
   H2O + Lactose => D-Galactose + D-Glucose  (periplasm)
   Genes: WP_015266294.1

67. Lyxose isomerase, EC 5.3.1.-
   L-Lyxose => L-Xylulose  (cytosol)

68. L-xylulokinase, EC 2.7.1.53
   ATP + L-Xylulose => ADP + H+ + L-Xylulose 5-phosphate  (cytosol)
   Genes: WP_015264366.1

69. L-xylulose 5-phosphate 3-epimerase, EC 5.1.3.22
   L-Xylulose 5-phosphate => L-Ribulose 5-phosphate  (cytosol)
   Genes: WP_015264354.1

70. Methylmalonyl-CoA mutase
   Succinyl-CoA => (S)-Methylmalonyl-CoA  (cytosol)
   Genes: WP_015268372.1

71. Methylmalonyl-CoA decarboxylase, EC 4.1.1.9
   H+ + (S)-Methylmalonyl-CoA => CO2 + Propanoyl-CoA  (cytosol)

72. Methylmalonyl-CoA epimerase, EC 5.1.99.1
   (R)-Methylmalonyl-CoA <=> (S)-Methylmalonyl-CoA  (cytosol)
   Genes: WP_015263954.1 or WP_015265514.1

73. Methylmalonyl-CoA mutase, EC 5.4.99.2
   Succinyl-CoA => (R)-Methylmalonyl-CoA  (cytosol)
   Genes: WP_015268372.1

74. D-mannonate hydrolyase, EC 4.2.1.8
   D-Mannonate => 2-Dehydro-3-deoxy-D-gluconate + H2O  (cytosol)
   Genes: WP_015266890.1

75. Phosphoglycolate phosphatase, EC 3.1.3.18
   2-Phosphoglycolate + H2O => Glycolate + Phosphate  (cytosol)
   Genes: WP_015264864.1 or WP_015268255.1

76. Phosphopentomutase 2 (deoxyribose), EC 5.4.2.7
   2-Deoxy-D-ribose 1-phosphate <=> 2-Deoxy-D-ribose 5-phosphate  (cytosol)

77. Deoxyribose-phosphate aldolase, EC 4.1.2.4
   2-Deoxy-D-ribose 5-phosphate => Acetaldehyde + Glyceraldehyde 3-phosphate  (cytosol)
   Genes: WP_015265416.1

78. Aldehyde dehydrogenase (acetaldehyde, NAD), EC 1.2.1.5
   Acetaldehyde + H2O + Nicotinamide adenine dinucleotide => Acetate + 2 H+ + Nicotinamide adenine dinucleotide - reduced  (cytosol)
   Genes: WP_015264333.1 or WP_015264380.1 or WP_015265326.1

79. Aldehyde dehydrogenase (acetaldehyde, NADP), EC 1.2.1.5
   Acetaldehyde + H2O + Nicotinamide adenine dinucleotide phosphate => Acetate + 2 H+ + Nicotinamide adenine dinucleotide phosphate - reduced  (cytosol)
   Genes: WP_015264333.1

80. L-rhamnose isomerase, EC 5.3.1.14
   L-Rhamnose <=> L-Rhamnulose  (cytosol)
   Genes: WP_015265401.1

81. Rhamnulokinase, EC 2.7.1.5
   ATP + L-Rhamnulose => ADP + H+ + L-Rhamnulose 1-phosphate  (cytosol)
   Genes: WP_015265402.1

82. Sucrose hydrolyzing enzyme, EC 3.2.1.48
   H2O + Sucrose => D-Fructose + D-Glucose  (cytosol)
   Genes: WP_015266537.1 or WP_015267511.1

83. Xylose isomerase, EC 5.3.1.5
   D-Xylose <=> D-Xylulose  (cytosol)
   Genes: WP_015265692.1

84. Xylulokinase, EC 2.7.1.17
   ATP + D-Xylulose => ADP + H+ + D-Xylulose 5-phosphate  (cytosol)
   Genes: WP_015264366.1 or WP_015265691.1

85. Amylomaltase (maltohexaose), EC 2.4.1.25
   Maltose + Maltohexaose => D-Glucose + Maltoheptaose  (cytosol)

86. Maltodextrin glucosidase (maltoheptaose), EC 3.2.1.20
   H2O + Maltoheptaose => D-Glucose + Maltohexaose  (cytosol)
   Genes: WP_015266633.1

87. Maltodextrin glucosidase (maltohexaose), EC 3.2.1.20
   H2O + Maltohexaose => D-Glucose + Maltopentaose  (cytosol)
   Genes: WP_015266633.1

88. Maltodextrin glucosidase (maltopentaose), EC 3.2.1.74
   H2O + Maltopentaose => D-Glucose + Maltotetraose  (cytosol)
   Genes: WP_015266633.1

89. Maltodextrin glucosidase (maltotetraose)
   H2O + Maltotetraose => D-Glucose + Maltotriose  (cytosol)
   Genes: WP_015266633.1

90. Maltodextrin glucosidase (maltotriose), EC 3.2.1.20
   H2O + Maltotriose => D-Glucose + Maltose  (cytosol)
   Genes: WP_015266633.1

Genes: WP_015267749.1, WP_015264030.1, WP_015265103.1, WP_015264599.1, WP_015268058.1, WP_015268028.1, WP_015264761.1, WP_015264333.1, WP_015264380.1, WP_015265326.1, WP_015266425.1, WP_015267392.1, WP_015264797.1, WP_015265695.1, WP_015263981.1, WP_015264060.1, WP_015266073.1, WP_015266355.1, WP_015266553.1, WP_015267391.1, WP_015265416.1, WP_015267511.1, WP_015265513.1, WP_015264022.1, WP_015264180.1, WP_015267646.1, WP_015268031.1, WP_015267523.1, WP_015264539.1, WP_015266633.1, WP_015268253.1, WP_015265114.1, WP_015265597.1, WP_015265632.1, WP_015266862.1, WP_015267658.1, WP_015266595.1, WP_015266897.1, WP_015264046.1, WP_015266939.1, WP_015267232.1, WP_015266094.1, WP_015266888.1, WP_015264336.1, WP_015266294.1, WP_015268115.1, WP_015267783.1, WP_015263954.1, WP_015265514.1, WP_015268372.1, WP_015266890.1, WP_015266184.1, WP_015266938.1, WP_015264864.1, WP_015268255.1, WP_015266036.1, WP_041738301.1, WP_015265013.1, WP_015266772.1, WP_015264021.1, WP_015264366.1, WP_015264354.1, WP_015265401.1, WP_015265402.1, WP_015266537.1, WP_015266861.1, WP_015264984.1, WP_015265301.1, WP_015264538.1, WP_015265692.1, WP_015265691.1